Transport, periplasmatic in Escherichia coli 88 1467 (part 6 of 6)
Subsystem of AGORA2 Escherichia coli 88 1467, a genome-scale metabolic model of Escherichia coli 88 1467, version 2.01. It holds 1140 reactions.

reaction | equation | compartment | EC | gene rule | PMID
SCH_488128t2pp: Glucuronate transport in via proton symport SCH 488128, periplasmatic | proton [periplasm] + SCH 488128 [periplasm] -> proton [cytosol] + SCH 488128 [cytosol] | several | - | - | -
SCH_57871_GLCtex: SCH 57871 Glucuronide diffusion extracellular to periplasm | SCH 57871 Glucuronide [extracellular space] <-> SCH 57871 Glucuronide [periplasm] | several | - | - | -
SCH_57871_GLCt2pp: Glucuronate transport in via proton symport SCH 57871 Glucuronide, periplasmatic | proton [periplasm] + SCH 57871 Glucuronide [periplasm] -> proton [cytosol] + SCH 57871 Glucuronide [cytosol] | several | - | - | -
SCH_57871tepp: beta-glucuronidase reaction product export SCH 57871, periplasmatic | SCH 57871 [cytosol] -> SCH 57871 [periplasm] | several | - | - | -
SCH_57871tex: SCH 57871 diffusion extracellular to periplasm | SCH 57871 [extracellular space] <-> SCH 57871 [periplasm] | several | - | - | -
SELNItex: selenite diffusion extracellular to periplasm | selenite [extracellular space] <-> selenite [periplasm] | several | - | - | -
SELtex: selenate diffusion extracellular to periplasm | selenate [extracellular space] <-> selenate [periplasm] | several | - | - | -
SER_Dtex: D-serine diffusion extracellular to periplasm | D-serine [extracellular space] <-> D-serine [periplasm] | several | - | - | -
DSERt2rpp: d_Serine transport via proton symport, periplasmatic | proton [periplasm] + D-serine [periplasm] <-> proton [cytosol] + D-serine [cytosol] | several | - | - | -
SER_Ltex: L-serine diffusion extracellular to periplasm | L-serine [extracellular space] <-> L-serine [periplasm] | several | - | - | -
r2471pp: Major Facilitator (Mfs) Tcdb:2.A.18.8.1, periplasmatic | proton [periplasm] + L-serine [periplasm] -> proton [cytosol] + L-serine [cytosol] | several | - | - | -
r2526pp: Major Facilitator (Mfs) Tcdb:2.A.1.44.1, periplasmatic | L-serine [periplasm] <-> L-serine [cytosol] | several | - | - | -
SFND_1689_GLCtex: Nw 1689 Acyl Glucuronide diffusion extracellular to periplasm | Nw 1689 Acyl Glucuronide [extracellular space] <-> Nw 1689 Acyl Glucuronide [periplasm] | several | - | - | -
SFND_1689_GLCt2pp: Glucuronate transport in via proton symport Nw 1689 Acyl Glucuronide, periplasmatic | proton [periplasm] + Nw 1689 Acyl Glucuronide [periplasm] -> proton [cytosol] + Nw 1689 Acyl Glucuronide [cytosol] | several | - | - | -
SFND_1689tepp: beta-glucuronidase reaction product export Nw 1689 (N-Dealkylated Safinamide), periplasmatic | Nw 1689 (N-Dealkylated Safinamide) [cytosol] -> Nw 1689 (N-Dealkylated Safinamide) [periplasm] | several | - | - | -
SFND_1689tex: Nw 1689 (N-Dealkylated Safinamide) diffusion extracellular to periplasm | Nw 1689 (N-Dealkylated Safinamide) [extracellular space] <-> Nw 1689 (N-Dealkylated Safinamide) [periplasm] | several | - | - | -
SFTZ_GLCtex: Sulfathiazole Glucuronide diffusion extracellular to periplasm | Sulfathiazole Glucuronide [extracellular space] <-> Sulfathiazole Glucuronide [periplasm] | several | - | - | -
SFTZ_GLCt2pp: Glucuronate transport in via proton symport Sulfathiazole Glucuronide, periplasmatic | proton [periplasm] + Sulfathiazole Glucuronide [periplasm] -> proton [cytosol] + Sulfathiazole Glucuronide [cytosol] | several | - | - | -
SFTZtepp: beta-glucuronidase reaction product export Sulfathiazole, periplasmatic | Sulfathiazole [cytosol] -> Sulfathiazole [periplasm] | several | - | - | -
SFTZtex: Sulfathiazole diffusion extracellular to periplasm | Sulfathiazole [extracellular space] <-> Sulfathiazole [periplasm] | several | - | - | -
SHEMEtex: Siroheme diffusion extracellular to periplasm | Siroheme [extracellular space] <-> Siroheme [periplasm] | several | - | - | -
SHEMEabcpp: Siroheme transport via ABC system, periplasmatic | ATP [cytosol] + Water [cytosol] + Siroheme [periplasm] -> ADP [cytosol] + proton [cytosol] + hydrogenphosphate [cytosol] + Siroheme [cytosol] | several | - | - | -
SIMVGLUCtex: simvastatin-acyl-glucuronide diffusion extracellular to periplasm | simvastatin-acyl-glucuronide [extracellular space] <-> simvastatin-acyl-glucuronide [periplasm] | several | - | - | -
SIMVGLUCt2pp: Glucuronate transport in via proton symport simvastatin-acyl-glucuronide, periplasmatic | proton [periplasm] + simvastatin-acyl-glucuronide [periplasm] -> proton [cytosol] + simvastatin-acyl-glucuronide [cytosol] | several | - | - | -
SMAP_GLCtex: 2-Sulfamoylacetylphenol Glucuronide diffusion extracellular to periplasm | 2-Sulfamoylacetylphenol Glucuronide [extracellular space] <-> 2-Sulfamoylacetylphenol Glucuronide [periplasm] | several | - | - | -
SMAP_GLCt2pp: Glucuronate transport in via proton symport 2-Sulfamoylacetylphenol Glucuronide, periplasmatic | proton [periplasm] + 2-Sulfamoylacetylphenol Glucuronide [periplasm] -> proton [cytosol] + 2-Sulfamoylacetylphenol Glucuronide [cytosol] | several | - | - | -
SMAPtepp: beta-glucuronidase reaction product export 2-Sulfamoylacetylphenol, periplasmatic | 2-Sulfamoylacetylphenol [cytosol] -> 2-Sulfamoylacetylphenol [periplasm] | several | - | - | -
SMAPtex: 2-Sulfamoylacetylphenol diffusion extracellular to periplasm | 2-Sulfamoylacetylphenol [extracellular space] <-> 2-Sulfamoylacetylphenol [periplasm] | several | - | - | -
SMVACIDtepp: beta-glucuronidase reaction product export simvastatin dihydroxy acid form, periplasmatic | simvastatin dihydroxy acid form [cytosol] -> simvastatin dihydroxy acid form [periplasm] | several | - | - | -
SMVACIDtex: simvastatin dihydroxy acid form diffusion extracellular to periplasm | simvastatin dihydroxy acid form [extracellular space] <-> simvastatin dihydroxy acid form [periplasm] | several | - | - | -
SN38Gtex: SN38 glucuronide diffusion extracellular to periplasm | SN38 glucuronide [extracellular space] <-> SN38 glucuronide [periplasm] | several | - | - | -
SN38Gt2pp: Glucuronate transport in via proton symport SN38 glucuronide, periplasmatic | proton [periplasm] + SN38 glucuronide [periplasm] -> proton [cytosol] + SN38 glucuronide [cytosol] | several | - | - | -
SN38tepp: beta-glucuronidase reaction product export SN-38 (active metabolite of irinotecan), periplasmatic | SN-38 [cytosol] -> SN-38 [periplasm] | several | - | - | -
SN38tex: SN-38 diffusion extracellular to periplasm | SN-38 [extracellular space] <-> SN-38 [periplasm] | several | - | - | -
SO4tex: sulfate diffusion extracellular to periplasm | sulfate [extracellular space] <-> sulfate [periplasm] | several | - | - | -
SO4t2pp: sulfate transport in via proton symport, periplasmatic | proton [periplasm] + sulfate [periplasm] <-> proton [cytosol] + sulfate [cytosol] | several | - | - | -
SULabcpp: sulfate transport via ABC system, periplasmatic | ATP [cytosol] + Water [cytosol] + sulfate [periplasm] -> ADP [cytosol] + proton [cytosol] + hydrogenphosphate [cytosol] + sulfate [cytosol] | several | 3.6.3.25 | - | -
SPMDtex: Spermidine diffusion extracellular to periplasm | Spermidine [extracellular space] <-> Spermidine [periplasm] | several | - | - | -
SPMDabcpp: spermidine transport via ABC system, periplasmatic | ATP [cytosol] + Water [cytosol] + Spermidine [periplasm] -> ADP [cytosol] + proton [cytosol] + hydrogenphosphate [cytosol] + Spermidine [cytosol] | several | 3.6.3.31 | - | -
SPZ_GLCtex: Sulfinpyrazone Glucuronide diffusion extracellular to periplasm | Sulfinpyrazone Glucuronide [extracellular space] <-> Sulfinpyrazone Glucuronide [periplasm] | several | - | - | -
SPZ_GLCt2pp: Glucuronate transport in via proton symport Sulfinpyrazone Glucuronide, periplasmatic | proton [periplasm] + Sulfinpyrazone Glucuronide [periplasm] -> proton [cytosol] + Sulfinpyrazone Glucuronide [cytosol] | several | - | - | -
SPZ_SFN_GLCtex: Sulfinpyrazone Sulfone Glucuronide diffusion extracellular to periplasm | Sulfinpyrazone Sulfone Glucuronide [extracellular space] <-> Sulfinpyrazone Sulfone Glucuronide [periplasm] | several | - | - | -
SPZ_SFN_GLCt2pp: Glucuronate transport in via proton symport Sulfinpyrazone Sulfone Glucuronide, periplasmatic | proton [periplasm] + Sulfinpyrazone Sulfone Glucuronide [periplasm] -> proton [cytosol] + Sulfinpyrazone Sulfone Glucuronide [cytosol] | several | - | - | -
SPZ_SFNtepp: beta-glucuronidase reaction product export Sulfinpyrazone Sulfone, periplasmatic | Sulfinpyrazone Sulfone [cytosol] -> Sulfinpyrazone Sulfone [periplasm] | several | - | - | -
SPZ_SFNtex: Sulfinpyrazone Sulfone diffusion extracellular to periplasm | Sulfinpyrazone Sulfone [extracellular space] <-> Sulfinpyrazone Sulfone [periplasm] | several | - | - | -
SPZtepp: beta-glucuronidase reaction product export Sulfinpyrazone, periplasmatic | Sulfinpyrazone [cytosol] -> Sulfinpyrazone [periplasm] | several | - | - | -
SPZtex: Sulfinpyrazone diffusion extracellular to periplasm | Sulfinpyrazone [extracellular space] <-> Sulfinpyrazone [periplasm] | several | - | - | -
STG_M3tex: Sitagliptin M3 (Ether Glucuronide Conjugate Of A Hydroxylated Derivative) diffusion extracellular to periplasm | Sitagliptin M3 (Ether Glucuronide Conjugate Of A Hydroxylated Derivative) [extracellular space] <-> Sitagliptin M3 (Ether Glucuronide Conjugate Of A Hydroxylated Derivative) [periplasm] | several | - | - | -
STG_M3t2pp: Glucuronate transport in via proton symport Sitagliptin M3 (Ether Glucuronide Conjugate Of A Hydroxylated Derivative), periplasm... <Preview truncated at 128 characters> | proton [periplasm] + Sitagliptin M3 (Ether Glucuronide Conjugate Of A Hydroxylated Derivative) [periplasm] -> proton [cytosol] + Sitagliptin M3 (Ether Glucuronide Conjugate Of A Hydroxylated Derivative) [cytosol] | several | - | - | -
STG_M4tex: Sitagliptin M4 (N-Carbomyl Glucuronide Conjugate) diffusion extracellular to periplasm | Sitagliptin M4 (N-Carbomyl Glucuronide Conjugate) [extracellular space] <-> Sitagliptin M4 (N-Carbomyl Glucuronide Conjugate) [periplasm] | several | - | - | -
STG_M4t2pp: Glucuronate transport in via proton symport Sitagliptin M4 (N-Carbomyl Glucuronide Conjugate), periplasmatic | proton [periplasm] + Sitagliptin M4 (N-Carbomyl Glucuronide Conjugate) [periplasm] -> proton [cytosol] + Sitagliptin M4 (N-Carbomyl Glucuronide Conjugate) [cytosol] | several | - | - | -
STGtepp: beta-glucuronidase reaction product export Sitagliptin, periplasmatic | Sitagliptin [cytosol] -> Sitagliptin [periplasm] | several | - | - | -
STGtex: Sitagliptin diffusion extracellular to periplasm | Sitagliptin [extracellular space] <-> Sitagliptin [periplasm] | several | - | - | -
SUCRtex: Sucrose diffusion extracellular to periplasm | Sucrose [extracellular space] <-> Sucrose [periplasm] | several | - | - | -
SUCptspp: sucrose transport via PEP:Pyr PTS, periplasmatic | Phosphoenolpyruvate [cytosol] + Sucrose [periplasm] -> Pyruvate [cytosol] + Sucrose 6-phosphate [cytosol] | several | - | - | -
SULFACtex: sulfoacetate diffusion extracellular to periplasm | sulfoacetate [extracellular space] <-> sulfoacetate [periplasm] | several | - | - | -
SULFACabcpp: sulfoacetate transport via ABC system, periplasmatic | ATP [cytosol] + Water [cytosol] + sulfoacetate [periplasm] -> ADP [cytosol] + proton [cytosol] + hydrogenphosphate [cytosol] + sulfoacetate [cytosol] | several | - | - | -
S_4OH_WARF_GLCtex: S-4-Hydroxywarfarin Glucuronate diffusion extracellular to periplasm | S-4-Hydroxywarfarin Glucuronate [extracellular space] <-> S-4-Hydroxywarfarin Glucuronate [periplasm] | several | - | - | -
S_4OH_WARF_GLCt2pp: Glucuronate transport in via proton symport S-4-Hydroxywarfarin Glucuronate, periplasmatic | S-4-Hydroxywarfarin Glucuronate [periplasm] + proton [periplasm] -> S-4-Hydroxywarfarin Glucuronate [cytosol] + proton [cytosol] | several | - | - | -
S_4OH_WARFtepp: beta-glucuronidase reaction product export S-4-Hydroxywarfarin, periplasmatic | S-4-Hydroxywarfarin [cytosol] -> S-4-Hydroxywarfarin [periplasm] | several | - | - | -
S_4OH_WARFtex: S-4-Hydroxywarfarin diffusion extracellular to periplasm | S-4-Hydroxywarfarin [extracellular space] <-> S-4-Hydroxywarfarin [periplasm] | several | - | - | -
S_6OH_WARF_GLCtex: S-6-Hydroxywarfarin Glucuronate diffusion extracellular to periplasm | S-6-Hydroxywarfarin Glucuronate [extracellular space] <-> S-6-Hydroxywarfarin Glucuronate [periplasm] | several | - | - | -
S_6OH_WARF_GLCt2pp: Glucuronate transport in via proton symport S-6-Hydroxywarfarin Glucuronate, periplasmatic | S-6-Hydroxywarfarin Glucuronate [periplasm] + proton [periplasm] -> S-6-Hydroxywarfarin Glucuronate [cytosol] + proton [cytosol] | several | - | - | -
S_6OH_WARFtepp: beta-glucuronidase reaction product export S-6-Hydroxywarfarin, periplasmatic | S-6-Hydroxywarfarin [cytosol] -> S-6-Hydroxywarfarin [periplasm] | several | - | - | -
S_6OH_WARFtex: S-6-Hydroxywarfarin diffusion extracellular to periplasm | S-6-Hydroxywarfarin [extracellular space] <-> S-6-Hydroxywarfarin [periplasm] | several | - | - | -
TAGURtex: D-Tagaturonate diffusion extracellular to periplasm | D-Tagaturonate [extracellular space] <-> D-Tagaturonate [periplasm] | several | - | - | -
TAGURabcpp: D-Tagaturonate transport via ABC system, periplasmatic | ATP [cytosol] + Water [cytosol] + D-Tagaturonate [periplasm] -> ADP [cytosol] + proton [cytosol] + hydrogenphosphate [cytosol] + D-Tagaturonate [cytosol] | several | - | - | -
TATtex: N-(2-Methyl-3-Chlorophenyl)-Anthranilic Acid diffusion extracellular to periplasm | N-(2-Methyl-3-Chlorophenyl)-Anthranilic Acid [extracellular space] <-> N-(2-Methyl-3-Chlorophenyl)-Anthranilic Acid [periplasm] | several | - | - | -
TATt2pp: Glucuronate transport in via proton symport N-(2-Methyl-3-Chlorophenyl)-Anthranilic Acid, periplasmatic | proton [periplasm] + N-(2-Methyl-3-Chlorophenyl)-Anthranilic Acid [periplasm] -> proton [cytosol] + N-(2-Methyl-3-Chlorophenyl)-Anthranilic Acid [cytosol] | several | - | - | -
TAURtex: Taurine diffusion extracellular to periplasm | Taurine [extracellular space] <-> Taurine [periplasm] | several | - | - | -
TAURabcpp: taurine transport via ABC system, periplasmatic | ATP [cytosol] + Water [cytosol] + Taurine [periplasm] -> ADP [cytosol] + proton [cytosol] + hydrogenphosphate [cytosol] + Taurine [cytosol] | several | 3.6.3.36 | - | -
TCHOLAtex: Taurocholate diffusion extracellular to periplasm | taurocholate [extracellular space] <-> taurocholate [periplasm] | several | - | - | -
TDCHOLAtex: taurochenodeoxycholate diffusion extracellular to periplasm | taurochenodeoxycholate [extracellular space] <-> taurochenodeoxycholate [periplasm] | several | - | - | -
TDECHOLAtex: Taurodeoxycholic acid diffusion extracellular to periplasm | Taurodeoxycholic acid [extracellular space] <-> Taurodeoxycholic acid [periplasm] | several | - | - | -
TGZ_GLCtex: Troglitazone Glucuronide diffusion extracellular to periplasm | Troglitazone Glucuronide [extracellular space] <-> Troglitazone Glucuronide [periplasm] | several | - | - | -
TGZ_GLCt2pp: Glucuronate transport in via proton symport Troglitazone Glucuronide, periplasmatic | proton [periplasm] + Troglitazone Glucuronide [periplasm] -> proton [cytosol] + Troglitazone Glucuronide [cytosol] | several | - | - | -
TGZtepp: beta-glucuronidase reaction product export Troglitazone, periplasmatic | Troglitazone [cytosol] -> Troglitazone [periplasm] | several | - | - | -
TGZtex: Troglitazone diffusion extracellular to periplasm | Troglitazone [extracellular space] <-> Troglitazone [periplasm] | several | - | - | -
THFtepp: Tetrahydrofolate secretion, periplasmatic | 5,6,7,8-Tetrahydrofolate [cytosol] -> 5,6,7,8-Tetrahydrofolate [periplasm] | several | - | - | -
THFtex: 5,6,7,8-Tetrahydrofolate diffusion extracellular to periplasm | 5,6,7,8-Tetrahydrofolate [extracellular space] <-> 5,6,7,8-Tetrahydrofolate [periplasm] | several | - | - | -
THMtex: Thiamin diffusion extracellular to periplasm | Thiamin [extracellular space] <-> Thiamin [periplasm] | several | - | - | -
THMabcpp: thiamine transport via ABC system, periplasmatic | ATP [cytosol] + Water [cytosol] + Thiamin [periplasm] -> ADP [cytosol] + proton [cytosol] + hydrogenphosphate [cytosol] + Thiamin [cytosol] | several | - | - | -
THMtepp: Thiamine export via diffusion, periplasmatic | Thiamin [cytosol] -> Thiamin [periplasm] | several | - | - | -
THR_Ltex: L-threonine diffusion extracellular to periplasm | L-threonine [extracellular space] <-> L-threonine [periplasm] | several | - | - | -
THRt2rpp: L-threonine reversible transport via proton symport, periplasmatic | proton [periplasm] + L-threonine [periplasm] <-> proton [cytosol] + L-threonine [cytosol] | several | - | - | -
THSACMPtepp: beta-glucuronidase reaction product export thiomethyl-sulphoxide-conjugate-acetaminophen, periplasmatic | thiomethyl-sulphoxide-conjugate-acetaminophen [cytosol] -> thiomethyl-sulphoxide-conjugate-acetaminophen [periplasm] | several | - | - | -
THSACMPtex: thiomethyl-sulphoxide-conjugate-acetaminophen diffusion extracellular to periplasm | thiomethyl-sulphoxide-conjugate-acetaminophen [extracellular space] <-> thiomethyl-sulphoxide-conjugate-acetaminophen [periplasm] | several | - | - | -
THYMDtex: Thymidine diffusion extracellular to periplasm | Thymidine [extracellular space] <-> Thymidine [periplasm] | several | - | - | -
THMDt2rpp: Thymidine Transport in via Proton Symport Reversible, periplasmatic | proton [periplasm] + Thymidine [periplasm] <-> proton [cytosol] + Thymidine [cytosol] | several | - | - | -
THMDt4pp: Thymidine Transport in via Sodium Symport, periplasmatic | Sodium [periplasm] + Thymidine [periplasm] -> Sodium [cytosol] + Thymidine [cytosol] | several | - | - | -
TLF_A_1Atepp: beta-glucuronidase reaction product export Tolfenamic Acid 1A, periplasmatic | Tolfenamic Acid 1A [cytosol] -> Tolfenamic Acid 1A [periplasm] | several | - | - | -
TLF_A_1Atex: Tolfenamic Acid 1A diffusion extracellular to periplasm | Tolfenamic Acid 1A [extracellular space] <-> Tolfenamic Acid 1A [periplasm] | several | - | - | -
TLF_A_1Btepp: beta-glucuronidase reaction product export Tolfenamic Acid 1B, periplasmatic | Tolfenamic Acid 1B [cytosol] -> Tolfenamic Acid 1B [periplasm] | several | - | - | -
TLF_A_1Btex: Tolfenamic Acid 1B diffusion extracellular to periplasm | Tolfenamic Acid 1B [extracellular space] <-> Tolfenamic Acid 1B [periplasm] | several | - | - | -
TLF_A_1Xtepp: beta-glucuronidase reaction product export Tolfenamic Acid 1X, periplasmatic | Tolfenamic Acid 1X [cytosol] -> Tolfenamic Acid 1X [periplasm] | several | - | - | -
TLF_A_1Xtex: Tolfenamic Acid 1X diffusion extracellular to periplasm | Tolfenamic Acid 1X [extracellular space] <-> Tolfenamic Acid 1X [periplasm] | several | - | - | -
TLF_A_2Atepp: beta-glucuronidase reaction product export Tolfenamic Acid 2A, periplasmatic | Tolfenamic Acid 2A [cytosol] -> Tolfenamic Acid 2A [periplasm] | several | - | - | -
TLF_A_2Atex: Tolfenamic Acid 2A diffusion extracellular to periplasm | Tolfenamic Acid 2A [extracellular space] <-> Tolfenamic Acid 2A [periplasm] | several | - | - | -
TLF_A_2tepp: beta-glucuronidase reaction product export Tolfenamic Acid 2, periplasmatic | Tolfenamic Acid 2 [cytosol] -> Tolfenamic Acid 2 [periplasm] | several | - | - | -
TLF_A_2tex: Tolfenamic Acid 2 diffusion extracellular to periplasm | Tolfenamic Acid 2 [extracellular space] <-> Tolfenamic Acid 2 [periplasm] | several | - | - | -
TLF_A_3tepp: beta-glucuronidase reaction product export Tolfenamic Acid 3, periplasmatic | Tolfenamic Acid 3 [cytosol] -> Tolfenamic Acid 3 [periplasm] | several | - | - | -
TLF_A_3tex: Tolfenamic Acid 3 diffusion extracellular to periplasm | Tolfenamic Acid 3 [extracellular space] <-> Tolfenamic Acid 3 [periplasm] | several | - | - | -
TLF_A_4tepp: beta-glucuronidase reaction product export Tolfenamic Acid 4, periplasmatic | Tolfenamic Acid 4 [cytosol] -> Tolfenamic Acid 4 [periplasm] | several | - | - | -
TLF_A_4tex: Tolfenamic Acid 4 diffusion extracellular to periplasm | Tolfenamic Acid 4 [extracellular space] <-> Tolfenamic Acid 4 [periplasm] | several | - | - | -
TLF_A_M1tex: N-(2-Hydroxymethyl-3-Chlorophenyl)-Anthranilic Acid  diffusion extracellular to periplasm | N-(2-Hydroxymethyl-3-Chlorophenyl)-Anthranilic Acid [extracellular space] <-> N-(2-Hydroxymethyl-3-Chlorophenyl)-Anthranilic Acid [periplasm] | several | - | - | -
TLF_A_M1t2pp: Glucuronate transport in via proton symport N-(2-Hydroxymethyl-3-Chlorophenyl)-Anthranilic Acid, periplasmatic | proton [periplasm] + N-(2-Hydroxymethyl-3-Chlorophenyl)-Anthranilic Acid [periplasm] -> proton [cytosol] + N-(2-Hydroxymethyl-3-Chlorophenyl)-Anthranilic Acid [cytosol] | several | - | - | -
TLF_A_M2tex: N-(2-Hydroxymethyl-3-Chloro-4-Hydroxyphenyl)-Anthranilic Acid  diffusion extracellular to periplasm | N-(2-Hydroxymethyl-3-Chloro-4-Hydroxyphenyl)-Anthranilic Acid [extracellular space] <-> N-(2-Hydroxymethyl-3-Chloro-4-Hydroxyphenyl)-Anthranilic Acid [periplasm] | several | - | - | -
TLF_A_M2t2pp: Glucuronate transport in via proton symport N-(2-Hydroxymethyl-3-Chloro-4-Hydroxyphenyl)-Anthranilic Acid, periplasmatic | proton [periplasm] + N-(2-Hydroxymethyl-3-Chloro-4-Hydroxyphenyl)-Anthranilic Acid [periplasm] -> proton [cytosol] + N-(2-Hydroxymethyl-3-Chloro-4-Hydroxyphenyl)-Anthranilic Acid [cytosol] | several | - | - | -
TLF_A_M3tex: N-(2-Formyl-3-Chlorophenyl) Anthranilic Acid  diffusion extracellular to periplasm | N-(2-Formyl-3-Chlorophenyl) Anthranilic Acid [extracellular space] <-> N-(2-Formyl-3-Chlorophenyl) Anthranilic Acid [periplasm] | several | - | - | -
TLF_A_M3t2pp: Glucuronate transport in via proton symport N-(2-Formyl-3-Chlorophenyl) Anthranilic Acid, periplasmatic | proton [periplasm] + N-(2-Formyl-3-Chlorophenyl) Anthranilic Acid [periplasm] -> proton [cytosol] + N-(2-Formyl-3-Chlorophenyl) Anthranilic Acid [cytosol] | several | - | - | -
TLF_A_M4Atex: Tolfenamic Acid M4A diffusion extracellular to periplasm | Tolfenamic Acid M4A [extracellular space] <-> Tolfenamic Acid M4A [periplasm] | several | - | - | -
TLF_A_M4At2pp: Glucuronate transport in via proton symport Tolfenamic Acid M4A, periplasmatic | proton [periplasm] + Tolfenamic Acid M4A [periplasm] -> proton [cytosol] + Tolfenamic Acid M4A [cytosol] | several | - | - | -
TLF_A_M4tex: N-(2-Methyl-3- Chloro-4-Hydroxyphenyl)-Anthranilic Acid  diffusion extracellular to periplasm | N-(2-Methyl-3- Chloro-4-Hydroxyphenyl)-Anthranilic Acid [extracellular space] <-> N-(2-Methyl-3- Chloro-4-Hydroxyphenyl)-Anthranilic Acid [periplasm] | several | - | - | -
TLF_A_M4t2pp: Glucuronate transport in via proton symport N-(2-Methyl-3- Chloro-4-Hydroxyphenyl)-Anthranilic Acid, periplasmatic | proton [periplasm] + N-(2-Methyl-3- Chloro-4-Hydroxyphenyl)-Anthranilic Acid [periplasm] -> proton [cytosol] + N-(2-Methyl-3- Chloro-4-Hydroxyphenyl)-Anthranilic Acid [cytosol] | several | - | - | -
TLF_A_M5Atex: Tolfenamic Acid M5A diffusion extracellular to periplasm | Tolfenamic Acid M5A [extracellular space] <-> Tolfenamic Acid M5A [periplasm] | several | - | - | -
TLF_A_M5At2pp: Glucuronate transport in via proton symport Tolfenamic Acid M5A, periplasmatic | proton [periplasm] + Tolfenamic Acid M5A [periplasm] -> proton [cytosol] + Tolfenamic Acid M5A [cytosol] | several | - | - | -
TLF_A_M5Btex: Tolfenamic Acid M5B diffusion extracellular to periplasm | Tolfenamic Acid M5B [extracellular space] <-> Tolfenamic Acid M5B [periplasm] | several | - | - | -
TLF_A_M5Bt2pp: Glucuronate transport in via proton symport Tolfenamic Acid M5B, periplasmatic | proton [periplasm] + Tolfenamic Acid M5B [periplasm] -> proton [cytosol] + Tolfenamic Acid M5B [cytosol] | several | - | - | -
TLF_A_M5tex: N-(2-Methyl-3-Chloro-5-Hydroxyphenyl)-Anthranilic Acid  diffusion extracellular to periplasm | N-(2-Methyl-3-Chloro-5-Hydroxyphenyl)-Anthranilic Acid [extracellular space] <-> N-(2-Methyl-3-Chloro-5-Hydroxyphenyl)-Anthranilic Acid [periplasm] | several | - | - | -
TLF_A_M5t2pp: Glucuronate transport in via proton symport N-(2-Methyl-3-Chloro-5-Hydroxyphenyl)-Anthranilic Acid, periplasmatic | proton [periplasm] + N-(2-Methyl-3-Chloro-5-Hydroxyphenyl)-Anthranilic Acid [periplasm] -> proton [cytosol] + N-(2-Methyl-3-Chloro-5-Hydroxyphenyl)-Anthranilic Acid [cytosol] | several | - | - | -
TLF_A_M5tepp: beta-glucuronidase reaction product export N-(2-Methyl-3-Chloro-5-Hydroxyphenyl)-Anthranilic Acid, periplasmatic | N-(2-Methyl-3-Chloro-5-Hydroxyphenyl)-Anthranilic Acid [cytosol] -> N-(2-Methyl-3-Chloro-5-Hydroxyphenyl)-Anthranilic Acid [periplasm] | several | - | - | -
TLF_A_M6tex: N-(2-Carboxy-3-Chlorophenyl)-Anthranilic Acid  diffusion extracellular to periplasm | N-(2-Carboxy-3-Chlorophenyl)-Anthranilic Acid [extracellular space] <-> N-(2-Carboxy-3-Chlorophenyl)-Anthranilic Acid [periplasm] | several | - | - | -
TLF_A_M6t2pp: Glucuronate transport in via proton symport N-(2-Carboxy-3-Chlorophenyl)-Anthranilic Acid, periplasmatic | proton [periplasm] + N-(2-Carboxy-3-Chlorophenyl)-Anthranilic Acid [periplasm] -> proton [cytosol] + N-(2-Carboxy-3-Chlorophenyl)-Anthranilic Acid [cytosol] | several | - | - | -
TLF_A_M9tex: N-(2-Methyl-3-Chloro-4-Metoxyphenyl)-Anthranilic Acid  diffusion extracellular to periplasm | N-(2-Methyl-3-Chloro-4-Metoxyphenyl)-Anthranilic Acid [extracellular space] <-> N-(2-Methyl-3-Chloro-4-Metoxyphenyl)-Anthranilic Acid [periplasm] | several | - | - | -
TLF_A_M9t2pp: Glucuronate transport in via proton symport N-(2-Methyl-3-Chloro-4-Metoxyphenyl)-Anthranilic Acid, periplasmatic | proton [periplasm] + N-(2-Methyl-3-Chloro-4-Metoxyphenyl)-Anthranilic Acid [periplasm] -> proton [cytosol] + N-(2-Methyl-3-Chloro-4-Metoxyphenyl)-Anthranilic Acid [cytosol] | several | - | - | -
TLF_Atepp: beta-glucuronidase reaction product export Tolfenamic Acid, periplasmatic | Tolfenamic Acid [cytosol] -> Tolfenamic Acid [periplasm] | several | - | - | -
TLF_Atex: Tolfenamic Acid diffusion extracellular to periplasm | Tolfenamic Acid [extracellular space] <-> Tolfenamic Acid [periplasm] | several | - | - | -
TLMS_GLCtex: Telmisartan Glucuronide diffusion extracellular to periplasm | Telmisartan Glucuronide [extracellular space] <-> Telmisartan Glucuronide [periplasm] | several | - | - | -
TLMS_GLCt2pp: Glucuronate transport in via proton symport Telmisartan Glucuronide, periplasmatic | proton [periplasm] + Telmisartan Glucuronide [periplasm] -> proton [cytosol] + Telmisartan Glucuronide [cytosol] | several | - | - | -
TLMStepp: beta-glucuronidase reaction product export Telmisartan, periplasmatic | Telmisartan [cytosol] -> Telmisartan [periplasm] | several | - | - | -
TLMStex: Telmisartan diffusion extracellular to periplasm | Telmisartan [extracellular space] <-> Telmisartan [periplasm] | several | - | - | -
TMACMPtepp: beta-glucuronidase reaction product export thiomethyl-conjugate-acetaminophen, periplasmatic | thiomethyl-conjugate-acetaminophen [cytosol] -> thiomethyl-conjugate-acetaminophen [periplasm] | several | - | - | -
TMACMPtex: thiomethyl-conjugate-acetaminophen diffusion extracellular to periplasm | thiomethyl-conjugate-acetaminophen [extracellular space] <-> thiomethyl-conjugate-acetaminophen [periplasm] | several | - | - | -
TMAOtex: Trimethylamine N-oxide diffusion extracellular to periplasm | Trimethylamine N-oxide [extracellular space] <-> Trimethylamine N-oxide [periplasm] | several | - | - | -
TMAtex: trimethylamine diffusion extracellular to periplasm | trimethylamine [extracellular space] <-> trimethylamine [periplasm] | several | - | - | -
TOLCP_AC_GLCtex: Tolcapone N-Acetyl Amino Glucuronide diffusion extracellular to periplasm | Tolcapone N-Acetyl Amino Glucuronide [extracellular space] <-> Tolcapone N-Acetyl Amino Glucuronide [periplasm] | several | - | - | -
TOLCP_AC_GLCt2pp: Glucuronate transport in via proton symport Tolcapone N-Acetyl Amino Glucuronide, periplasmatic | proton [periplasm] + Tolcapone N-Acetyl Amino Glucuronide [periplasm] -> proton [cytosol] + Tolcapone N-Acetyl Amino Glucuronide [cytosol] | several | - | - | -
TOLCP_ACtepp: beta-glucuronidase reaction product export Tolcapone N-Acetyl Amino Metabolite, periplasmatic | Tolcapone N-Acetyl Amino Metabolite [cytosol] -> Tolcapone N-Acetyl Amino Metabolite [periplasm] | several | - | - | -
TOLCP_ACtex: Tolcapone N-Acetyl Amino Metabolite diffusion extracellular to periplasm | Tolcapone N-Acetyl Amino Metabolite [extracellular space] <-> Tolcapone N-Acetyl Amino Metabolite [periplasm] | several | - | - | -
TOLCP_AM_GLCtex: Tolcapone Amine Glucuronide diffusion extracellular to periplasm | Tolcapone Amine Glucuronide [extracellular space] <-> Tolcapone Amine Glucuronide [periplasm] | several | - | - | -
TOLCP_AM_GLCt2pp: Glucuronate transport in via proton symport Tolcapone Amine Glucuronide, periplasmatic | proton [periplasm] + Tolcapone Amine Glucuronide [periplasm] -> proton [cytosol] + Tolcapone Amine Glucuronide [cytosol] | several | - | - | -
TOLCP_AMtepp: beta-glucuronidase reaction product export Tolcapone Amine Derivative, periplasmatic | Tolcapone Amine Derivative [cytosol] -> Tolcapone Amine Derivative [periplasm] | several | - | - | -
TOLCP_AMtex: Tolcapone Amine Derivative diffusion extracellular to periplasm | Tolcapone Amine Derivative [extracellular space] <-> Tolcapone Amine Derivative [periplasm] | several | - | - | -
TOLCP_GLCtex: Tolcapone 3-Beta-D-Glucuronide diffusion extracellular to periplasm | Tolcapone 3-Beta-D-Glucuronide [extracellular space] <-> Tolcapone 3-Beta-D-Glucuronide [periplasm] | several | - | - | -
TOLCP_GLCt2pp: Glucuronate transport in via proton symport Tolcapone 3-Beta-D-Glucuronide, periplasmatic | proton [periplasm] + Tolcapone 3-Beta-D-Glucuronide [periplasm] -> proton [cytosol] + Tolcapone 3-Beta-D-Glucuronide [cytosol] | several | - | - | -
TOLCPtepp: beta-glucuronidase reaction product export Tolcapone?Ñ?è, periplasmatic | Tolcapone [cytosol] -> Tolcapone [periplasm] | several | - | - | -
TOLCPtex: Tolcapone?Ñ?è diffusion extracellular to periplasm | Tolcapone [extracellular space] <-> Tolcapone [periplasm] | several | - | - | -
TPNOHtepp: beta-glucuronidase reaction product export Tempol Hydroxylamine, periplasmatic | Tempol Hydroxylamine [cytosol] -> Tempol Hydroxylamine [periplasm] | several | - | - | -
TPNOHtex: Tempol Hydroxylamine diffusion extracellular to periplasm | Tempol Hydroxylamine [extracellular space] <-> Tempol Hydroxylamine [periplasm] | several | - | - | -
TPNO_1GLC_4Gtex: Tempol 1-O-Glucuronide And 4-O-Glucoside diffusion extracellular to periplasm | Tempol 1-O-Glucuronide And 4-O-Glucoside [extracellular space] <-> Tempol 1-O-Glucuronide And 4-O-Glucoside [periplasm] | several | - | - | -
TPNO_1GLC_4Gt2pp: Glucuronate transport in via proton symport Tempol 1-O-Glucuronide And 4-O-Glucoside, periplasmatic | proton [periplasm] + Tempol 1-O-Glucuronide And 4-O-Glucoside [periplasm] -> proton [cytosol] + Tempol 1-O-Glucuronide And 4-O-Glucoside [cytosol] | several | - | - | -
TPNO_4GLCtex: Tempol 4-O-Glucuronide diffusion extracellular to periplasm | Tempol 4-O-Glucuronide [extracellular space] <-> Tempol 4-O-Glucuronide [periplasm] | several | - | - | -
TPNO_4GLCt2pp: Glucuronate transport in via proton symport Tempol 4-O-Glucuronide, periplasmatic | proton [periplasm] + Tempol 4-O-Glucuronide [periplasm] -> proton [cytosol] + Tempol 4-O-Glucuronide [cytosol] | several | - | - | -
TPNO_4Gtepp: beta-glucuronidase reaction product export Tempol 4-O-Glucoside, periplasmatic | Tempol 4-O-Glucoside [cytosol] -> Tempol 4-O-Glucoside [periplasm] | several | - | - | -
TPNO_4Gtex: Tempol 4-O-Glucoside diffusion extracellular to periplasm | Tempol 4-O-Glucoside [extracellular space] <-> Tempol 4-O-Glucoside [periplasm] | several | - | - | -
TREtex: Trehalose diffusion extracellular to periplasm | Trehalose [extracellular space] <-> Trehalose [periplasm] | several | - | - | -
TREptspp: trehalose transport via PEP:Pyr PTS, periplasmatic | Phosphoenolpyruvate [cytosol] + Trehalose [periplasm] -> Pyruvate [cytosol] + alpha,alpha-Trehalose 6-phosphate [cytosol] | several | 2.7.1.69 | - | -
TRP_Ltex: L-tryptophan diffusion extracellular to periplasm | L-tryptophan [extracellular space] <-> L-tryptophan [periplasm] | several | - | - | -
TRPt2rpp: L-tryptophan reversible transport via proton symport, periplasmatic | proton [periplasm] + L-tryptophan [periplasm] <-> proton [cytosol] + L-tryptophan [cytosol] | several | - | - | -
TSACMGLUCtex: thiomethyl-sulphoxide-acetaminophen-glucuronide diffusion extracellular to periplasm | thiomethyl-sulphoxide-acetaminophen-glucuronide [extracellular space] <-> thiomethyl-sulphoxide-acetaminophen-glucuronide [periplasm] | several | - | - | -
TSACMGLUCt2pp: Glucuronate transport in via proton symport thiomethyl-sulphoxide-acetaminophen-glucuronide, periplasmatic | proton [periplasm] + thiomethyl-sulphoxide-acetaminophen-glucuronide [periplasm] -> proton [cytosol] + thiomethyl-sulphoxide-acetaminophen-glucuronide [cytosol] | several | - | - | -
TSULtex: thiosulfate(2-) diffusion extracellular to periplasm | thiosulfate(2-) [extracellular space] <-> thiosulfate(2-) [periplasm] | several | - | - | -
TSULabcpp: thiosulfate transport via ABC system, periplasmatic | ATP [cytosol] + Water [cytosol] + thiosulfate(2-) [periplasm] -> ADP [cytosol] + proton [cytosol] + hydrogenphosphate [cytosol] + thiosulfate(2-) [cytosol] | several | 3.6.3.25 | - | -
TTDCAtex: tetradecanoate (n-C14:0) diffusion extracellular to periplasm | tetradecanoate (n-C14:0) [extracellular space] <-> tetradecanoate (n-C14:0) [periplasm] | several | - | - | -
TTDCAt2pp: Tetradecanoate transport via proton symport, periplasmatic | proton [periplasm] + tetradecanoate (n-C14:0) [periplasm] -> proton [cytosol] + tetradecanoate (n-C14:0) [cytosol] | several | - | - | -
TYR_Ltex: L-tyrosine diffusion extracellular to periplasm | L-tyrosine [extracellular space] <-> L-tyrosine [periplasm] | several | - | - | -
TYRt2rpp: L-tyrosine reversible transport via proton symport, periplasmatic | proton [periplasm] + L-tyrosine [periplasm] <-> proton [cytosol] + L-tyrosine [cytosol] | several | - | - | -
URAtex: uracil diffusion extracellular to periplasm | uracil [extracellular space] <-> uracil [periplasm] | several | - | - | -
URAt2pp: uracil transport in via proton symport, periplasmatic | proton [periplasm] + uracil [periplasm] -> proton [cytosol] + uracil [cytosol] | several | - | - | -
URItex: Uridine diffusion extracellular to periplasm | Uridine [extracellular space] <-> Uridine [periplasm] | several | - | - | -
URIt2rpp: Uridine Transport in via Proton Symport Reversible, periplasmatic | proton [periplasm] + Uridine [periplasm] <-> proton [cytosol] + Uridine [cytosol] | several | - | - | -
URIt4pp: Uridine Transport in via Sodium Symport, periplasmatic | Sodium [periplasm] + Uridine [periplasm] -> Sodium [cytosol] + Uridine [cytosol] | several | - | - | -
VAL_Ltex: L-valine diffusion extracellular to periplasm | L-valine [extracellular space] <-> L-valine [periplasm] | several | - | - | -
VALabcpp: L-valine transport via ABC system, periplasmatic | ATP [cytosol] + Water [cytosol] + L-valine [periplasm] -> ADP [cytosol] + proton [cytosol] + hydrogenphosphate [cytosol] + L-valine [cytosol] | several | - | - | -
VALt2rpp: L-valine reversible transport via proton symport, periplasmatic | proton [periplasm] + L-valine [periplasm] <-> proton [cytosol] + L-valine [cytosol] | several | - | - | -
XANtex: Xanthine diffusion extracellular to periplasm | Xanthine [extracellular space] <-> Xanthine [periplasm] | several | - | - | -
XANt2pp: xanthine transport in via proton symport, periplasmatic | proton [periplasm] + Xanthine [periplasm] -> proton [cytosol] + Xanthine [cytosol] | several | - | - | -
XYL_Dtex: aldehydo-D-xylose diffusion extracellular to periplasm | aldehydo-D-xylose [extracellular space] <-> aldehydo-D-xylose [periplasm] | several | - | - | -
XYLabcpp: D-xylose transport via ABC system, periplasmatic | ATP [cytosol] + Water [cytosol] + aldehydo-D-xylose [periplasm] -> ADP [cytosol] + proton [cytosol] + hydrogenphosphate [cytosol] + aldehydo-D-xylose [cytosol] | several | - | - | -
XYLtpp: D-Xylose Reversible Transport, periplasmatic | aldehydo-D-xylose [periplasm] <-> aldehydo-D-xylose [cytosol] | several | - | - | -
ZN2tex: Zinc diffusion extracellular to periplasm | Zinc [extracellular space] <-> Zinc [periplasm] | several | - | - | -
ZNabcpp: zinc transport via ABC system, periplasmatic | ATP [cytosol] + Water [cytosol] + Zinc [periplasm] -> ADP [cytosol] + proton [cytosol] + hydrogenphosphate [cytosol] + Zinc [cytosol] | several | 3.6.3.5 | - | -